filtered-Reactions.tbl (DriesClose/Validation-PaRMMoSaHN): D-galactosamine and N-acetyl-D-galactosamine degradation
Organism: an organism or community that the file does not name
3 reactions and 4 genes.

- H2O + N-Acetyl-D-glucosamine 6-phosphate → Acetate + D-Glucosamine phosphate in the cytosol. N-Acetyl-D-glucosamine-6-phosphate amidohydrolase (EC 3.5.1.25, 3.5.1.80), encoded by HFBJIN_23200.
- H2O + N-Acetyl-D-galactosamine 6-phosphate ⇌ Acetate + D-Galactosamine 6-phosphate in the cytosol. N-Acetyl-D-galactosamine 6-phosphate amidohydrolase (EC 3.5.1.25, 3.5.1.80), encoded by HFBJIN_23200.
- ATP + D-Tagatose 6-phosphate → H+ + ADP + D-Tagatose 1,6-biphosphate in the cytosol. ATP:D-tagatose-6-phosphate 1-phosphotransferase (EC 2.7.1.11), encoded by HFBJIN_05430 or HFBJIN_09520 or HFBJIN_24675.

Genes: HFBJIN_23200, HFBJIN_05430, HFBJIN_09520, HFBJIN_24675